S8_minglc_871_04-11-2021 (andreas-wagner-uzh/community-assembly-2022): Reactions with no subsystem (part 2 of 3)
Organism: an organism or community that the file does not name
722 reactions.

reaction | equation | compartment | EC | gene rule | PMID
2-succinyl-5-enolpyruvyl-6-hydroxy-3-cyclohexene-1-carboxylate synthase | 2-Oxoglutarate + H+ + ichor → CO2 + 2sephchc | cytosol | - | - | -
ijo1366_R08166 | 2sephchc → Pyruvate + 2shchc | cytosol | - | - | -
(S)-2-Acetolactate pyruvate-lyase (carboxylating) | Pyruvate + 2-Hydroxyethyl-ThPP → TPP + alac-S | cytosol | - | - | -
alpha,beta-Dihydroxyethyl-TPP:formaldehyde glycolaldehydetransferase | Formaldehyde + H+ + 2-(1,2-Dihydroxyethyl)-TPP ⇌ TPP + dha | cytosol | - | - | -
ijo1366_ECOLI_70_KARA1 | NADP + 23dhmb ⇌ NADPH + H+ + alac-S | cytosol | - | - | -
L-2,4-Diaminobutanoate:pyruvate aminotransferase | Pyruvate + L-2,4-Diaminobutyrate ⇌ L-Alanine + aspsa | cytosol | - | - | -
D-Methionine:pyruvate aminotransferase | Pyruvate + met-D ⇌ L-Alanine + 4-methylthio 2-oxobutyrate | cytosol | - | - | -
8-amino-7-oxononanoate synthase | L-Alanine + Pimeloyl-[acyl-carrier protein] → CO2 + ACP + 8aonn | cytosol | - | - | -
ijo1366_ECOLI_206_UAGAAT | uacgam + 3hmrsACP ⇌ ACP + u3aga | cytosol | - | - | -
ijo1366_ECOLI_336_MCOATA | Malonyl-CoA + ACP ⇌ CoA + Malonyl-acyl-carrierprotein- | cytosol | - | - | -
ijo1366_ECOLI_880_MACPD | H+ + Malonyl-acyl-carrierprotein- → CO2 + Acetyl-ACP | cytosol | - | - | -
ijo1366_ECOLI_882_3OAS100 | H+ + Malonyl-acyl-carrierprotein- + ocACP → CO2 + ACP + 3-oxodecanoyl-acp | cytosol | - | - | -
ijo1366_ECOLI_229_3OAR100 | NADPH + H+ + 3-oxodecanoyl-acp ⇌ NADP + (R)-3-Hydroxydecanoyl-[acyl-carrier protein] | cytosol | - | - | -
ijo1366_ECOLI_198_3HAD100 | (R)-3-Hydroxydecanoyl-[acyl-carrier protein] → H2O + tdec2eACP | cytosol | - | - | -
ijo1366_ECOLI_1151_T2DECAI | tdec2eACP ⇌ Cis-dec-3-enoyl-[acyl-carrier protein] (n-C10:1) | cytosol | - | - | -
ijo1366_ECOLI_590_3OAS121 | H+ + Malonyl-acyl-carrierprotein- + Cis-dec-3-enoyl-[acyl-carrier protein] (n-C10:1) → 3-oxo-cis-dodec-5-enoyl-[acyl-carrier protein] + CO2 + ACP | cytosol | - | - | -
ijo1366_ECOLI_222_3OAR121 | 3-oxo-cis-dodec-5-enoyl-[acyl-carrier protein] + NADPH + H+ → (R)-3-hydroxy-cis-dodec-5-enoyl-[acyl-carrier protein] + NADP | cytosol | - | - | -
ijo1366_ECOLI_188_3HAD121 | (R)-3-hydroxy-cis-dodec-5-enoyl-[acyl-carrier protein] → H2O + Trans-3-cis-5-dodecenoyl-[acyl-carrier protein] | cytosol | - | - | -
ijo1366_ECOLI_896_EAR121x | NADH + H+ + Trans-3-cis-5-dodecenoyl-[acyl-carrier protein] → NAD + Cis-dodec-5-enoyl-[acyl-carrier protein] (n-C12:1) | cytosol | - | - | -
ijo1366_ECOLI_589_3OAS141 | H+ + Malonyl-acyl-carrierprotein- + Cis-dodec-5-enoyl-[acyl-carrier protein] (n-C12:1) → 3-oxo-cis-myristol-7-eoyl-[acyl-carrier protein] + CO2 + ACP | cytosol | - | - | -
ijo1366_ECOLI_223_3OAR141 | 3-oxo-cis-myristol-7-eoyl-[acyl-carrier protein] + NADPH + H+ → (R)-3-hydroxy-cis-myristol-7-eoyl-[acyl-carrier protein] + NADP | cytosol | - | - | -
ijo1366_ECOLI_190_3HAD141 | (R)-3-hydroxy-cis-myristol-7-eoyl-[acyl-carrier protein] → H2O + Trans-3-cis-7-myristoleoyl-[acyl-carrier protein] | cytosol | - | - | -
ijo1366_ECOLI_910_EAR141y | NADPH + H+ + Trans-3-cis-7-myristoleoyl-[acyl-carrier protein] → NADP + Cis-tetradec-7-enoyl-[acyl-carrier protein] (n-C14:1) | cytosol | - | - | -
ijo1366_ECOLI_1022_FA141ACPHi | H2O + Cis-tetradec-7-enoyl-[acyl-carrier protein] (n-C14:1) → H+ + ACP + Tetradecenoate (n-C14:1) | cytosol | - | - | -
ijo1366_ECOLI_884_3OAS161 | H+ + Malonyl-acyl-carrierprotein- + Cis-tetradec-7-enoyl-[acyl-carrier protein] (n-C14:1) → 3-oxo-cis-palm-9-eoyl-[acyl-carrier protein] + CO2 + ACP | cytosol | - | - | -
ijo1366_ECOLI_224_3OAR161 | 3-oxo-cis-palm-9-eoyl-[acyl-carrier protein] + NADPH + H+ → (R)-3-hydroxy-cis-palm-9-eoyl-[acyl-carrier protein] + NADP | cytosol | - | - | -
ijo1366_ECOLI_191_3HAD161 | (R)-3-hydroxy-cis-palm-9-eoyl-[acyl-carrier protein] → H2O + Trans-3-cis-9-palmitoleoyl-[acyl-carrier protein] | cytosol | - | - | -
ijo1366_ECOLI_911_EAR161y | NADPH + H+ + Trans-3-cis-9-palmitoleoyl-[acyl-carrier protein] → NADP + Cis-hexadec-9-enoyl-[acyl-carrier protein] (n-C16:1) | cytosol | - | - | -
ijo1366_ECOLI_1047_EDTXS3 | kdo2lipid4 + Cis-hexadec-9-enoyl-[acyl-carrier protein] (n-C16:1) → ACP + KDO(2)-lipid IV(A) with palmitoleoyl | cytosol | - | - | -
ijo1366_ECOLI_836_G3PAT161 | Glycerol-3-phosphate + Cis-hexadec-9-enoyl-[acyl-carrier protein] (n-C16:1) → 1-hexadec-9-enoyl-sn-glycerol 3-phosphate + ACP | cytosol | - | - | -
ijo1366_ECOLI_56_AGPAT161 | 1-hexadec-9-enoyl-sn-glycerol 3-phosphate + Cis-hexadec-9-enoyl-[acyl-carrier protein] (n-C16:1) → ACP + 1,2-dihexadec-9-enoyl-sn-glycerol 3-phosphate | cytosol | - | - | -
ijo1366_ECOLI_645_DASYN161 | CTP + H+ + 1,2-dihexadec-9-enoyl-sn-glycerol 3-phosphate → PPi + CDP-1,2-dihexadec-9-enoylglycerol | cytosol | - | - | -
ijo1366_ECOLI_598_PSSA161 | L-Serine + CDP-1,2-dihexadec-9-enoylglycerol → CMP + H+ + Phosphatidylserine (dihexadec-9-enoyl, n-C16:1) | cytosol | - | - | -
ijo1366_ECOLI_929_PSD161 | H+ + Phosphatidylserine (dihexadec-9-enoyl, n-C16:1) → CO2 + Phosphatidylethanolamine (dihexadec-9enoyl, n-C16:1) | cytosol | - | - | -
ijo1366_ECOLI_597_CDAPPA161 | H2O + CDP-1,2-dihexadec-9-enoylglycerol → CMP + 2 H+ + 1,2-dihexadec-9-enoyl-sn-glycerol 3-phosphate | cytosol | - | - | -
Acyl-(acyl carrier protein):phosphate acyltransferase (C14:1) | Phosphate + H+ + Cis-tetradec-7-enoyl-[acyl-carrier protein] (n-C14:1) → ACP + Tetradecanoyl-phosphate (n-C14:1) | cytosol | - | - | -
Acylphosphatase (C14:1) | H2O + Tetradecanoyl-phosphate (n-C14:1) → Phosphate + 2 H+ + Tetradecenoate (n-C14:1) | cytosol | - | - | -
ijo1366_ECOLI_844_G3PAT141 | Glycerol-3-phosphate + Cis-tetradec-7-enoyl-[acyl-carrier protein] (n-C14:1) → 1-tetradec-7-enoyl-sn-glycerol 3-phosphate + ACP | cytosol | - | - | -
ijo1366_ECOLI_913_EAR100y | NADPH + H+ + tdec2eACP → NADP + Decanoyl-ACP | cytosol | - | - | -
ijo1366_ECOLI_667_3OAS120 | H+ + Malonyl-acyl-carrierprotein- + Decanoyl-ACP → CO2 + ACP + 3oddecACP | cytosol | - | - | -
ijo1366_ECOLI_228_3OAR120 | NADPH + H+ + 3oddecACP ⇌ NADP + 3hddecACP | cytosol | - | - | -
ijo1366_ECOLI_197_3HAD120 | 3hddecACP → H2O + tddec2eACP | cytosol | - | - | -
ijo1366_ECOLI_899_EAR120x | NADH + H+ + tddec2eACP → NAD + ddcaACP | cytosol | - | - | -
ijo1366_ECOLI_677_3OAS140 | H+ + Malonyl-acyl-carrierprotein- + ddcaACP → CO2 + ACP + 3omrsACP | cytosol | - | - | -
ijo1366_ECOLI_233_3OAR140 | NADPH + H+ + 3omrsACP ⇌ NADP + 3hmrsACP | cytosol | - | - | -
ijo1366_ECOLI_204_3HAD140 | 3hmrsACP → H2O + tmrs2eACP | cytosol | - | - | -
ijo1366_ECOLI_902_EAR140x | NADH + H+ + tmrs2eACP → NAD + myrsACP | cytosol | - | - | -
ijo1366_ECOLI_881_3OAS160 | H+ + Malonyl-acyl-carrierprotein- + myrsACP → CO2 + ACP + 3opalmACP | cytosol | - | - | -
ijo1366_ECOLI_238_3OAR160 | NADPH + H+ + 3opalmACP ⇌ NADP + 3hpalmACP | cytosol | - | - | -
ijo1366_ECOLI_213_3HAD160 | 3hpalmACP → H2O + tpalm2eACP | cytosol | - | - | -
ijo1366_ECOLI_918_EAR160y | NADPH + H+ + tpalm2eACP → NADP + palmACP | cytosol | - | - | -
ijo1366_ECOLI_992_FA160ACPHi | H2O + palmACP → H+ + ACP + hdca | cytosol | - | - | -
ijo1366_ECOLI_842_G3PAT160 | Glycerol-3-phosphate + palmACP → 1-hexadecanoyl-sn-glycerol 3-phosphate + ACP | cytosol | - | - | -
ijo1366_ECOLI_57_AGPAT160 | 1-hexadecanoyl-sn-glycerol 3-phosphate + palmACP → ACP + 1,2-dihexadecanoyl-sn-glycerol 3-phosphate | cytosol | - | - | -
ijo1366_ECOLI_644_DASYN160 | CTP + H+ + 1,2-dihexadecanoyl-sn-glycerol 3-phosphate → PPi + CDP-1,2-dihexadecanoylglycerol | cytosol | - | - | -
ijo1366_ECOLI_600_CDAPPA160 | H2O + CDP-1,2-dihexadecanoylglycerol → CMP + 2 H+ + 1,2-dihexadecanoyl-sn-glycerol 3-phosphate | cytosol | - | - | -
ijo1366_ECOLI_599_PGSA160 | Glycerol-3-phosphate + CDP-1,2-dihexadecanoylglycerol → CMP + H+ + Phosphatidylglycerophosphate (dihexadecanoyl, n-C16:0) | cytosol | - | - | -
ijo1366_ECOLI_601_PSSA160 | L-Serine + CDP-1,2-dihexadecanoylglycerol → CMP + H+ + Phosphatidylserine (dihexadecanoyl, n-C16:0) | cytosol | - | - | -
ijo1366_ECOLI_928_PSD160 | H+ + Phosphatidylserine (dihexadecanoyl, n-C16:0) → CO2 + Phosphatidylethanolamine (dihexadecanoyl, n-C16:0) | cytosol | - | - | -
ijo1366_ECOLI_205_U23GAAT | 3hmrsACP + u3hga → H+ + ACP + u23ga | cytosol | - | - | -
ijo1366_ECOLI_1074_LPADSS | u23ga + lipidX → udp + H+ + lipidAds | cytosol | - | - | -
ijo1366_ECOLI_537_TDSK | ATP + lipidAds → ADP + H+ + 2,3,2'3'-Tetrakis(beta-hydroxymyristoyl)-D-glucosaminyl-1,6-beta-D-glucosamine 1,4'-bisphosphate | cytosol | - | - | -
ijo1366_ECOLI_627_MOAT | ckdo + 2,3,2'3'-Tetrakis(beta-hydroxymyristoyl)-D-glucosaminyl-1,6-beta-D-glucosamine 1,4'-bisphosphate → CMP + H+ + kdolipid4 | cytosol | - | - | -
ijo1366_ECOLI_626_MOAT2 | kdolipid4 + ckdo → CMP + H+ + kdo2lipid4 | cytosol | - | - | -
ijo1366_ECOLI_1029_USHD | H2O + u23ga → 2 H+ + ump + lipidX | cytosol | - | - | -
ijo1366_ECOLI_571_UMPK | ATP + ump ⇌ ADP + udp | cytosol | - | - | -
ijo1366_ECOLI_676_G3PAT120 | Glycerol-3-phosphate + ddcaACP → 1-dodecanoyl-sn-glycerol 3-phosphate + ACP | cytosol | - | - | -
ijo1366_ECOLI_874_3OAS80 | H+ + Malonyl-acyl-carrierprotein- + Hexanoyl-ACP → CO2 + ACP + 3-oxooctanoyl-acp | cytosol | - | - | -
ijo1366_ECOLI_235_3OAR80 | NADPH + H+ + 3-oxooctanoyl-acp ⇌ NADP + 3hoctACP | cytosol | - | - | -
ijo1366_ECOLI_210_3HAD80 | 3hoctACP → H2O + toct2eACP | cytosol | - | - | -
ijo1366_ECOLI_903_EAR80x | NADH + H+ + toct2eACP → NAD + ocACP | cytosol | - | - | -
3-Oxo-glutaryl-[ACP] methyl ester synthase | H+ + Malonyl-acyl-carrierprotein- + Malonyl-CoA methyl ester → CoA + CO2 + 3-Oxo-glutaryl-[acyl-carrier protein] methyl ester | cytosol | - | - | -
3-Oxo-glutaryl-[ACP] methyl ester reductase | NADPH + H+ + 3-Oxo-glutaryl-[acyl-carrier protein] methyl ester → NADP + 3-Hydroxyglutaryl-[acyl-carrier protein] methyl ester | cytosol | - | - | -
3-Oxo-glutaryl-[ACP] methyl ester dehydratase | 3-Hydroxyglutaryl-[acyl-carrier protein] methyl ester → H2O + Enoylglutaryl-[acyl-carrier protein] methyl ester | cytosol | - | - | -
Enoylglutaryl-[ACP] methyl ester reductase | NADPH + H+ + Enoylglutaryl-[acyl-carrier protein] methyl ester → NADP + Glutaryl-[acyl-carrier protein] methyl ester | cytosol | - | - | -
3-Oxo-pimeloyl-[ACP] methyl ester synthase | H+ + Malonyl-acyl-carrierprotein- + Glutaryl-[acyl-carrier protein] methyl ester → CO2 + ACP + 3-Oxo-pimeloyl-[acyl-carrier protein] methyl ester | cytosol | - | - | -
3-Oxo-pimeloyl-[ACP] methyl ester reductase | NADPH + H+ + 3-Oxo-pimeloyl-[acyl-carrier protein] methyl ester → NADP + 3-Hydroxypimeloyl-[acyl-carrier protein] methyl ester | cytosol | - | - | -
3-Oxo-pimeloyl-[ACP] methyl ester dehydratase | 3-Hydroxypimeloyl-[acyl-carrier protein] methyl ester → H2O + Enoylpimeloyl-[acyl-carrier protein] methyl ester | cytosol | - | - | -
Enoylpimeloyl-[ACP] methyl ester reductase | NADPH + H+ + Enoylpimeloyl-[acyl-carrier protein] methyl ester → NADP + Pimeloyl-[acyl-carrier protein] methyl ester | cytosol | - | - | -
Pimeloyl-[ACP] methyl ester esterase | H2O + Pimeloyl-[acyl-carrier protein] methyl ester → meoh + Pimeloyl-[acyl-carrier protein] | cytosol | - | - | -
ijo1366_ECOLI_301_KAS15 | Acetyl-CoA + H+ + Malonyl-acyl-carrierprotein- → CoA + CO2 + actACP | cytosol | - | - | -
ijo1366_ECOLI_338_3OAR40 | NADPH + H+ + actACP ⇌ NADP + 3haACP | cytosol | - | - | -
ijo1366_ECOLI_185_3HAD40 | 3haACP → H2O + but2eACP | cytosol | - | - | -
ijo1366_ECOLI_584_EAR40y | NADPH + H+ + but2eACP → NADP + Butyryl-ACP | cytosol | - | - | -
ijo1366_ECOLI_585_3OAS60 | H+ + Malonyl-acyl-carrierprotein- + Butyryl-ACP → CO2 + ACP + 3-Oxohexanoyl-[acp] | cytosol | - | - | -
ijo1366_ECOLI_232_3OAR60 | NADPH + H+ + 3-Oxohexanoyl-[acp] ⇌ NADP + 3hhexACP | cytosol | - | - | -
ijo1366_ECOLI_203_3HAD60 | 3hhexACP → H2O + thex2eACP | cytosol | - | - | -
ijo1366_ECOLI_901_EAR60x | NADH + H+ + thex2eACP → NAD + Hexanoyl-ACP | cytosol | - | - | -
ijo1366_ECOLI_1030_UHGADA | H2O + u3aga → Acetate + u3hga | cytosol | - | - | -
ijo1366_ECOLI_281_AMAOTr | S-Adenosyl-L-methionine + 8aonn ⇌ dann + amob | cytosol | - | - | -
ijo1366_ECOLI_453_DBTS | ATP + CO2 + dann → ADP + Phosphate + 3 H+ + dtbt | cytosol | - | - | -
ECOLI_395_BTS4 | S-Adenosyl-L-methionine + S + dtbt → L-Methionine + H+ + btn + dad-5 | cytosol | - | - | -
Methionine oxidation 2 (spontaneous) | H2O2 + L-Methionine → H2O + L-methionine-R-sulfoxide; C15998 | cytosol | - | - | -
L-Methionine:glyoxylate aminotransferase | glx + L-Methionine ⇌ Glycine + 4-methylthio 2-oxobutyrate | cytosol | - | - | -
D-threonine acetaldehyde-lyase (glycine-forming) | D-Threonine ⇌ Glycine + Acetaldehyde | cytosol | - | - | -
ijo1366_ECOLI_506_PRAGSr | ATP + Glycine + 5-Phosphoribosylamine ⇌ ADP + Phosphate + H+ + gar | cytosol | - | - | -
Guanidinoacetate amidohydrolase | H2O + Glycocyamine ⇌ Glycine + urea | cytosol | - | - | -
ijo1366_ECOLI_1146_GHMT2r | L-Serine + Tetrahydrofolate ⇌ H2O + Glycine + 5-10-Methylenetetrahydrofolate | cytosol | - | - | -
ijo1366_ECOLI_721_TMDS | 5-10-Methylenetetrahydrofolate + dump → dtmp + dhf | cytosol | - | - | -
ijo1366_ECOLI_476_DTMPK | ATP + dtmp ⇌ ADP + dTDP | cytosol | - | - | -
ijo1366_ECOLI_475_NDPK4 | ATP + dTDP ⇌ ADP + TTP | cytosol | - | - | -
ATP:thymidine 5'-phosphotransferase | AMP + thymd ⇌ adn + dtmp | cytosol | - | - | -
ijo1366_ECOLI_291_ALDD2y | H2O + NADP + Acetaldehyde → NADPH + Acetate + 2 H+ | cytosol | - | - | -
ijo1366_ECOLI_1042_METOX1s | H2O2 + L-Methionine → H2O + metsox-S-L | cytosol | - | - | -
ijo1366_ECOLI_526_METAT | H2O + ATP + L-Methionine → Phosphate + PPi + S-Adenosyl-L-methionine | cytosol | - | - | -
rxn12060 | 2 S-Adenosyl-L-methionine + xan ⇌ 2 S-Adenosyl-homocysteine + Theophylline | cytosol | - | - | -
S-Adenosyl-L-methionine:dimethyl-sulfide S-methyltransferase | S-Adenosyl-L-methionine + H+ + dms ⇌ S-Adenosyl-homocysteine + Trimethylsulfonium | cytosol | - | - | -
Malonyl-CoA methyltransferase | S-Adenosyl-L-methionine + Malonyl-CoA → S-Adenosyl-homocysteine + Malonyl-CoA methyl ester | cytosol | - | - | -
ijo1366_ECOLI_163_OMBZLM | 2-Octaprenyl-6-methoxy-1,4-benzoquinol + S-Adenosyl-L-methionine → 2-Octaprenyl-3-methyl-6-methoxy- 1,4-benzoquinol + S-Adenosyl-homocysteine + H+ | cytosol | - | - | -
ijo1366_ECOLI_11_UPP3MT | 2 S-Adenosyl-L-methionine + UroporphyrinogenIII → 2 S-Adenosyl-homocysteine + H+ + dscl | cytosol | - | - | -
ijo1366_ECOLI_710_SHCHD2 | NAD + dscl → NADH + H+ + scl | cytosol | - | - | -
ijo1366_ECOLI_755_SHCHF | Fe2+ + scl → 3 H+ + Siroheme | cytosol | - | - | -
Biotin:CoA ligase (AMP-forming) | ATP + CoA + btn ⇌ PPi + AMP + Biotinyl-CoA | cytosol | - | - | -
ijo1366_ECOLI_663_5DOAN | H2O + dad-5 → 5'-deoxyribose + Adenine | cytosol | - | - | -
ECOLI_383_AOXSr | L-Alanine + H+ + Pimeloyl-CoA ⇌ CoA + CO2 + 8aonn | cytosol | - | - | -
ijo1366_ECOLI_382_UAMAS | ATP + L-Alanine + uamr → ADP + Phosphate + H+ + uama | cytosol | - | - | -
ijo1366_ECOLI_500_UAMAGS | ATP + glu-D + uama → ADP + Phosphate + H+ + uamag | cytosol | - | - | -
ijo1366_ECOLI_79_UAAGDS | ATP + 26dap-M + uamag → ADP + Phosphate + H+ + ugmd | cytosol | - | - | -
ijo1366_ECOLI_386_UGMDDS | ATP + alaala + ugmd → ADP + Phosphate + H+ + UDP-N-acetylmuramoyl-L-Ala-D-gamma-Glu-6-carboxy-L-Lys-(D-Ala)2 | cytosol | - | - | -
ijo1366_ECOLI_1161_PAPPT3 | Undecaprenylphosphate + UDP-N-acetylmuramoyl-L-Ala-D-gamma-Glu-6-carboxy-L-Lys-(D-Ala)2 → ump + uagmda | cytosol | - | - | -
ijo1366_ECOLI_1156_UAGPT3 | uacgam + uagmda → udp + H+ + uaagmda | cytosol | - | - | -
ijo1366_ECOLI_384_ALATA_L2 | Pyridoxal phosphate + L-Alanine → Pyruvate + pyam5p | cytosol | - | - | -
CTP:pyruvate O2-phosphotransferase | Pyruvate + CTP ⇌ Phosphoenolpyruvate + cdp | cytosol | - | - | -
ijo1366_ECOLI_727_DDPA | H2O + Phosphoenolpyruvate + D-Erythrose4-phosphate → Phosphate + 2dda7p | cytosol | - | - | -
ijo1366_ECOLI_126_DHQS | 2dda7p → Phosphate + 3dhq | cytosol | - | - | -
ijo1366_ECOLI_183_DHQTi | 3dhq → H2O + 3dhsk | cytosol | - | - | -
ijo1366_ECOLI_184_SHK3Dr | NADPH + H+ + 3dhsk ⇌ NADP + skm | cytosol | - | - | -
ijo1366_ECOLI_561_SHKK | ATP + skm → ADP + H+ + skm5p | cytosol | - | - | -
ijo1366_ECOLI_1118_PSCVT | Phosphoenolpyruvate + skm5p ⇌ Phosphate + 3psme | cytosol | - | - | -
ijo1366_ECOLI_244_CHORS | 3psme → Phosphate + chor | cytosol | - | - | -
ijo1366_ECOLI_621_ANS | L-Glutamine + chor → Pyruvate + L-Glutamate + H+ + anth | cytosol | - | - | -
Pyruvate synthase | CoA + Pyruvate + 2 flxso ⇌ CO2 + Acetyl-CoA + H+ + 2 flxr | cytosol | - | - | -
ijo1366_ECOLI_219_IPPS | H2O + Acetyl-CoA + 3mob → CoA + H+ + 3c3hmp | cytosol | - | - | -
ijo1366_ECOLI_150_IPPMIb | H2O + 2ippm ⇌ 3c3hmp | cytosol | - | - | -
ijo1366_ECOLI_296_G1PACT | Acetyl-CoA + gam1p → CoA + H+ + acgam1p | cytosol | - | - | -
ijo1366_ECOLI_314_UAGDP | UTP + H+ + acgam1p → PPi + uacgam | cytosol | - | - | -
ijo1366_ECOLI_1158_UAG2E | uacgam ⇌ uacmam | cytosol | - | - | -
ijo1366_ECOLI_1119_UAGCVT | uacgam + Phosphoenolpyruvate → Phosphate + uaccg | cytosol | - | - | -
ijo1366_ECOLI_920_UAPGR | NADPH + H+ + uaccg → NADP + uamr | cytosol | - | - | -
ijo1366_ECOLI_1069_UM3PL | ATP + uamr + L-alanine-D-glutamate-meso-2,6-diaminoheptanedioate → ADP + Phosphate + H+ + ugmd | cytosol | - | - | -
ijo1366_ECOLI_1071_UM4PL | ATP + uamr + L-alanine-D-glutamate-meso-2,6-diaminoheptanedioate-D-alanine → ADP + Phosphate + H+ + um4p | cytosol | - | - | -
ijo1366_ECOLI_307_SERAT | Acetyl-CoA + L-Serine ⇌ CoA + O-Acetyl-L-serine | cytosol | - | - | -
ijo1366_ECOLI_337_CYSS | H2S + O-Acetyl-L-serine → Acetate + H+ + L-Cysteine | cytosol | - | - | -
ijo1366_ECOLI_463_GLUCYS | ATP + L-Glutamate + L-Cysteine → ADP + Phosphate + H+ + glucys | cytosol | - | - | -
ECOLI_462_THZPSN | ATP + L-Tyrosine + L-Cysteine + dxyl5p → 4hba + H2O + CO2 + PPi + AMP + L-Alanine + H+ + 4mpetz | cytosol | - | - | -
ECOLI_220_VPAMT | L-Alanine + 3mob → Pyruvate + L-Valine | cytosol | - | - | -
ijo1366_ECOLI_159_ACHBS | Pyruvate + H+ + 2-Oxobutyrate → CO2 + 2ahbut | cytosol | - | - | -
ijo1366_ECOLI_123_KARA2 | NADPH + H+ + 2ahbut ⇌ NADP + 23dhmp | cytosol | - | - | -
ijo1366_ECOLI_71_DHAD2 | 23dhmp → H2O + 3mop | cytosol | - | - | -
ijo1366_ECOLI_370_ILETA | 2-Oxoglutarate + L-Isoleucine ⇌ L-Glutamate + 3mop | cytosol | - | - | -
ijo1366_ECOLI_471_DHFS | ATP + L-Glutamate + dhpt → ADP + Phosphate + H+ + dhf | cytosol | - | - | -
ijo1366_ECOLI_823_HSTPT | L-Glutamate + imacp → 2-Oxoglutarate + hisp | cytosol | - | - | -
2-Oxoglutarate:NADP+ 2-oxidoreductase (CoA-succinylating) | NADP + CoA + 2-Oxoglutarate ⇌ NADPH + CO2 + H+ + Succinyl-CoA | cytosol | - | - | -
ijo1366_ECOLI_1052_HSST | Succinyl-CoA + hom-L → CoA + O-Succinyl-L-homoserine | cytosol | - | - | -
Succinyl-CoA:citramalate CoA-transferase | Succinyl-CoA + Citramalate ⇌ Succinate + Citramalyl-CoA | cytosol | - | - | -
ijo1366_ECOLI_1130_SUCDi | Succinate + Q → fum + QH2 | cytosol | - | - | -
Fumarate dependent DHORD | fum + dhor-S → Succinate + orot | cytosol | - | - | -
ijo1366_ECOLI_1124_PPCSCT | Succinate + Propionyl-CoA → Succinyl-CoA + ppa | cytosol | - | - | -
ijo1366_ECOLI_461_SUCOAS | ATP + CoA + Succinate ⇌ ADP + Phosphate + Succinyl-CoA | cytosol | - | - | -
ijo1366_ECOLI_1114_ORPT | PPi + orot5p ⇌ PRPP + orot | cytosol | - | - | -
ijo1366_ECOLI_33_NNDPR | 2 H+ + PRPP + quln → CO2 + PPi + Nicotinate ribonucleotide | cytosol | - | - | -
ijo1366_ECOLI_519_NNATr | ATP + H+ + Nicotinate ribonucleotide ⇌ PPi + dnad | cytosol | - | - | -
ijo1366_ECOLI_472_NADS1 | ATP + dnad + NH3 → NAD + PPi + AMP + H+ | cytosol | - | - | -
ijo1366_ECOLI_818_GLUPRT | H2O + L-Glutamine + PRPP → PPi + L-Glutamate + 5-Phosphoribosylamine | cytosol | - | - | -
ijo1366_ECOLI_502_GLNS | ATP + L-Glutamate + NH3 → ADP + Phosphate + L-Glutamine + H+ | cytosol | - | - | -
ijo1366_ECOLI_819_IG3PS | L-Glutamine + prlp → L-Glutamate + H+ + eig3p + aicar | cytosol | - | - | -
ijo1366_ECOLI_501_GLU5K | ATP + L-Glutamate → ADP + glu5p | cytosol | - | - | -
ijo1366_ECOLI_827_G5SD | NADPH + H+ + glu5p → NADP + Phosphate + glu5sa | cytosol | - | - | -
ijo1366_ECOLI_828_G5SADs | glu5sa → H2O + H+ + 1pyr5c | cytosol | - | - | -
ijo1366_ECOLI_60_P5CR | NADPH + 2 H+ + 1pyr5c → NADP + L-Proline | cytosol | - | - | -
ijo1366_ECOLI_729_IGPDH | eig3p → H2O + imacp | cytosol | - | - | -
ijo1366_ECOLI_42_AICART | 10-Formyltetrahydrofolate + aicar ⇌ Tetrahydrofolate + fprica | cytosol | - | - | -
ijo1366_ECOLI_946_IMPC | H2O + imp ⇌ fprica | cytosol | - | - | -
ijo1366_ECOLI_73_ADSL2r | 25aics ⇌ fum + aicar | cytosol | - | - | -
ijo1366_ECOLI_426_ARGSL | argsuc ⇌ L-Arginine + fum | cytosol | - | - | -
ijo1366_ECOLI_773_FRD2 | fum + Menaquinol → Succinate + mql7 | cytosol | - | - | -
ijo1366_ECOLI_38_PPPGO3 | 3 fum + pppg9 → 3 Succinate + ppp9 | cytosol | - | - | -
ijo1366_ECOLI_754_FCLT | Fe2+ + ppp9 → Heme + 2 H+ | cytosol | - | - | -
ijo1366_ECOLI_769_HEMEOS | H2O + Heme + Farnesyldiphosphate → PPi + Heme O C49H56FeN4O5 | cytosol | - | - | -
ijo1366_ECOLI_497_CTPS2 | H2O + ATP + L-Glutamine + UTP → ADP + Phosphate + L-Glutamate + CTP + 2 H+ | cytosol | - | - | -
ijo1366_ECOLI_642_DASYN140 | CTP + H+ + 1,2-ditetradecanoyl-sn-glycerol 3-phosphate → PPi + CDP-1,2-ditetradecanoylglycerol | cytosol | - | - | -
ijo1366_ECOLI_156_MEPCT | CTP + H+ + 2me4p → PPi + 4c2me | cytosol | - | - | -
ijo1366_ECOLI_252_CDPMEK | ATP + 4c2me → 2-phospho-4-(cytidine 5'-diphospho)-2-C-methyl-D-erythritol + ADP + H+ | cytosol | - | - | -
ijo1366_ECOLI_171_MECDPS | 2-phospho-4-(cytidine 5'-diphospho)-2-C-methyl-D-erythritol → CMP + 2mecdp | cytosol | - | - | -
ECOLI_157_MECDPDH2 | NADH + 2mecdp → H2O + NAD + h2mb4p | cytosol | - | - | -
ijo1366_ECOLI_872_IPDPS | NADH + H+ + h2mb4p → H2O + NAD + ipdp | cytosol | - | - | -
ijo1366_ECOLI_707_DMATT | ipdp + dmpp → PPi + Geranyldiphosphate | cytosol | - | - | -
ijo1366_ECOLI_853_GRTT | ipdp + Geranyldiphosphate → PPi + Farnesyldiphosphate | cytosol | - | - | -
ECOLI_768_UDCPDPS | 8 ipdp + Farnesyldiphosphate → 8 PPi + C03543 | cytosol | - | - | -
ECOLI_1031_UDCPDP | H2O + C03543 → Phosphate + H+ + Undecaprenylphosphate | cytosol | - | - | -
ijo1366_ECOLI_1160_UPLA4FNT | Undecaprenylphosphate + Uridine 5''-diphospho-{beta}-4-deoxy-4-formamido-L-arabinose → udp + Undecaprenyl phosphate-4-amino-4-formyl-L-arabinose | cytosol | - | - | -
ijo1366_ECOLI_767_OCTDPS | 5 ipdp + Farnesyldiphosphate → 5 PPi + octdp | cytosol | - | - | -
ijo1366_ECOLI_255_HBZOPT | 4hbz + octdp → PPi + 3ophb | cytosol | - | - | -
ijo1366_ECOLI_239_OPHBDC | H+ + 3ophb → CO2 + 2-Octaprenylphenol | cytosol | - | - | -
ijo1366_ECOLI_169_OPHHX | 0.5 O2 + 2-Octaprenylphenol → 2-Octaprenyl-6-hydroxyphenol | cytosol | - | - | -
PPTT | ipdp + pendp → PPi + all-trans-Hexaprenyl diphosphate | cytosol | - | - | -
ditrans,hexacis-nonaprenyl-diphosphate:isopentenyl-diphosphatenonaprenylcistransferase | ipdp + ditrans,hexacis-Nonaprenyl diphosphate ⇌ PPi + all trans Decaprenyl diphosphate | cytosol | - | - | -
ijo1366_ECOLI_648_NTP5 | H2O + CTP → Phosphate + H+ + cdp | cytosol | - | - | -
ijo1366_ECOLI_452_CYTK1 | ATP + CMP ⇌ ADP + cdp | cytosol | - | - | -
ijo1366_ECOLI_650_KDOCT2 | CTP + KDO → PPi + ckdo | cytosol | - | - | -
ijo1366_ECOLI_628_MOAT3C | ckdo + Phospho-heptosyl-phospho-heptosyl-heptosyl-kdo2-lipidA → CMP + H+ + Kdo-phospho-heptosyl-phospho-heptosyl-heptosyl-kdo2-lipidA | cytosol | - | - | -
Ribonucleoside-triphosphate reductase (CTP) (flavodoxin) | CTP + 2 H+ + 2 flxr → H2O + dCTP + 2 flxso | cytosol | - | - | -
ijo1366_ECOLI_674_NTPP3 | H2O + dCTP → PPi + H+ + dcmp | cytosol | - | - | -
ijo1366_ECOLI_734_GF6PTA | L-Glutamine + D-fructose-6-phosphate → L-Glutamate + gam6p | cytosol | - | - | -
ITP:D-hexose 6-phosphotransferase | ITP + gam ⇌ IDP + gam6p | cytosol | - | - | -
ITP:D-hexose 6-phosphotransferase | ITP + sbt-D ⇌ IDP + sbt6p | cytosol | - | - | -
ITP:D-hexose 6-phosphotransferase | ITP + fru ⇌ D-fructose-6-phosphate + IDP | cytosol | - | - | -
ijo1366_ECOLI_728_TKT2 | D-Xylulose5-phosphate + D-Erythrose4-phosphate ⇌ D-fructose-6-phosphate + DL-Glyceraldehyde 3-phosphate | cytosol | - | - | -
ijo1366_ECOLI_787_PGI | D-glucose-6-phosphate ⇌ D-fructose-6-phosphate | cytosol | - | - | -
ADP:D-fructose-6-phosphate 1-phosphotransferase | ADP + D-fructose-6-phosphate ⇌ AMP + D-fructose-1,6-bisphosphate | cytosol | - | - | -
ijo1366_ECOLI_753_FBA | D-fructose-1,6-bisphosphate ⇌ Glycerone-phosphate + DL-Glyceraldehyde 3-phosphate | cytosol | - | - | -
ijo1366_ECOLI_689_TPI | Glycerone-phosphate ⇌ DL-Glyceraldehyde 3-phosphate | cytosol | - | - | -
ijo1366_ECOLI_1149_TGBPA | D-Tagatose 1,6-biphosphate ⇌ Glycerone-phosphate + DL-Glyceraldehyde 3-phosphate | cytosol | - | - | -
ijo1366_ECOLI_688_QULNS | Glycerone-phosphate + iasp → 2 H2O + Phosphate + quln | cytosol | - | - | -
Sedoheptulose 1,7-bisphosphate D-glyceraldehyde-3-phosphate-lyase | s17bp ⇌ Glycerone-phosphate + D-Erythrose4-phosphate | cytosol | - | - | -
ijo1366_ECOLI_726_E4PD | H2O + NAD + D-Erythrose4-phosphate ⇌ NADH + 2 H+ + 4per | cytosol | - | - | -
ijo1366_ECOLI_258_PERD | NAD + 4per ⇌ NADH + H+ + ohpb | cytosol | - | - | -
Pyrophosphate:D-fructose-6-phosphate 1-phosphotransferase | PPi + D-fructose-6-phosphate ⇌ Phosphate + D-fructose-1,6-bisphosphate | cytosol | - | - | -
ijo1366_ECOLI_795_PGAMT | gam1p ⇌ gam6p | cytosol | - | - | -
ijo1366_ECOLI_796_G6PDA | H2O + gam6p → D-fructose-6-phosphate + NH3 | cytosol | - | - | -
dATP:D-hexose 6-phosphotransferase | dATP + gam ⇌ dadp + gam6p | cytosol | - | - | -
dATP:D-hexose 6-phosphotransferase | dATP + D-Hexose ⇌ dadp + D-Hexose 6-phosphate | cytosol | - | - | -
ijo1366_ECOLI_817_GLUN | H2O + L-Glutamine → L-Glutamate + NH3 | cytosol | - | - | -
ijo1366_ECOLI_414_ANPRT | anth + PRPP → PPi + pran | cytosol | - | - | -
ijo1366_ECOLI_1125_PRAIi | pran → 2cpr5p | cytosol | - | - | -
ijo1366_ECOLI_125_IGPS | H+ + 2cpr5p → H2O + CO2 + 3ig3p | cytosol | - | - | -
ijo1366_ECOLI_554_PRPPS | ATP + ribose-5-phosphate ⇌ AMP + H+ + PRPP | cytosol | - | - | -
ijo1366_ECOLI_548_ATPPRT | ATP + PRPP → PPi + prbatp | cytosol | - | - | -
ijo1366_ECOLI_1009_PRATPP | H2O + prbatp → PPi + H+ + prbamp | cytosol | - | - | -
ijo1366_ECOLI_1008_PRAMPC | H2O + prbamp → prfp | cytosol | - | - | -
ijo1366_ECOLI_1126_PRMICI | prfp ⇌ prlp | cytosol | - | - | -
ijo1366_ECOLI_1128_XPPT | PRPP + xan → PPi + xmp | cytosol | - | - | -
ijo1366_ECOLI_1037_NTD10 | H2O + xmp → Phosphate + xtsn | cytosol | - | - | -
ijo1366_ECOLI_1123_PUNP7 | Phosphate + xtsn ⇌ xan + r1p | cytosol | - | - | -
ijo1366_ECOLI_869_GUAPRT | PRPP + gua → PPi + GMP | cytosol | - | - | -
ijo1366_ECOLI_937_HISTP | H2O + hisp → Phosphate + histd | cytosol | - | - | -
ijo1366_ECOLI_938_HISTD | H2O + 2 NAD + histd → 2 NADH + 3 H+ + L-Histidine | cytosol | - | - | -
(3E)-4-(2-Carboxyphenyl)-2-oxobut-3-enoate | H2O + trans-2'-Carboxybenzalpyruvate ⇌ Pyruvate + o-Formylbenzoic acid | cytosol | - | - | -
ijo1366_ECOLI_445_DHDPS | Pyruvate + aspsa → 2 H2O + H+ + 23dhdp | cytosol | - | - | -
ijo1366_ECOLI_152_TMPPP | H+ + 4mpetz + 2mahmp → PPi + thmmp | cytosol | - | - | -
ISC Cysteine desulfuration | L-Cysteine + IscS sulfur acceptor protein → L-Alanine + IscS with bound sulfur | cytosol | - | - | -
ISC [2Fe-2S] Synthesis II | 2 Fe2+ + fadh2 + 2 IscS with bound sulfur + IscU with bound [2Fe-2S] cluster → FAD + 6 H+ + 2 IscS sulfur acceptor protein + IscU with two bound [2Fe-2S] clusters | cytosol | - | - | -
ISC [4Fe-4S] Reduction | 2 H+ + fadh2 + IscU with two bound [2Fe-2S] clusters → FAD + IscU with bound [4Fe-4S] cluster | cytosol | - | - | -
ISC [4Fe-4S] Transfer | 4 H+ + IscU with bound [4Fe-4S] cluster → [4Fe-4S] iron-sulfur cluster + IscU scaffold protein | cytosol | - | - | -